Roseibacterium-elongatum (paromita98/RECONSTRUCTION-OF-GENOME-SCALE-METABOLIC-MODEL): NADH to cytochrome bo oxidase electron transfer I
Organism: Roseicyclus elongatus
3 reactions and 14 genes.

1. quinone reductase (rxn05747_c0), EC 1.6.5.2
   H+ + NADH + Menaquinone 7 -> NAD + mql7  (cytosol)
   Genes: NZ_CP004372_1_1265616_1266212

2. NADH:ubiquinone oxidoreductase (rxn06108_c0), EC 1.6.5.9
   H+ + NADH + Q -> NAD + QH2  (cytosol)
   Genes: (NZ_CP004372_1_12114_10744 or NZ_CP004372_1_155573_154428) and (NZ_CP004372_1_13895_12363 or NZ_CP004372_1_158082_155971) and NZ_CP004372_1_15387_14893 and (NZ_CP004372_1_161037_160063 or NZ_CP004372_1_16289_15435) and (NZ_CP004372_1_166717_165530 or NZ_CP004372_1_20268_19015 or NZ_CP004372_1_3099076_3097862) and NZ_CP004372_1_18958_16421 and NZ_CP004372_1_22483_20753 and NZ_CP004372_1_23067_22528

3. quinone reductase (rxn08976_c0), EC 1.6.5.2
   H+ + NADH + 2-Demethylmenaquinone 8 -> NAD + 2-Demethylmenaquinol 8  (cytosol)
   Genes: NZ_CP004372_1_1265616_1266212

Genes: NZ_CP004372_1_1265616_1266212, NZ_CP004372_1_12114_10744, NZ_CP004372_1_155573_154428, NZ_CP004372_1_13895_12363, NZ_CP004372_1_158082_155971, NZ_CP004372_1_15387_14893, NZ_CP004372_1_161037_160063, NZ_CP004372_1_16289_15435, NZ_CP004372_1_166717_165530, NZ_CP004372_1_20268_19015, NZ_CP004372_1_3099076_3097862, NZ_CP004372_1_18958_16421, NZ_CP004372_1_22483_20753, NZ_CP004372_1_23067_22528